One subsystem of Model Exported from COBRA Toolbox (hongzhonglu/yeast_GEM_multi_omics_analysis), a genome-scale metabolic model of Saccharomyces cerevisiae S288C: 24 reactions and 20 genes.

1. aspartate kinase
   ATP + L-aspartate -> 4-phospho-L-aspartate + ADP  (cytoplasm)
   Genes: HOM3 [YER052C]

2. aspartate-semialdehyde dehydrogenase
   4-phospho-L-aspartate + H+ + NADPH -> L-aspartate 4-semialdehyde + NADP(+) + phosphate  (cytoplasm)
   Genes: HOM2 [YDR158W]

3. homoserine dehydrogenase (NADH)
   H+ + L-aspartate 4-semialdehyde + NADH -> L-homoserine + NAD  (cytoplasm)
   Genes: HOM6 [YJR139C]

4. homoserine kinase
   ATP + L-homoserine -> ADP + H+ + O-phospho-L-homoserine  (cytoplasm)
   Genes: THR1 [YHR025W]

5. threonine synthase
   H2O + O-phospho-L-homoserine -> L-threonine + phosphate  (cytoplasm)
   Genes: THR4 [YCR053W]

6. L-threonine deaminase
   L-threonine -> 2-oxobutanoate + ammonium  (cytoplasm)
   Genes: CHA1 [YCL064C]

7. homoserine dehydrogenase (NADP)
   H+ + L-aspartate 4-semialdehyde + NADPH -> L-homoserine + NADP(+)  (cytoplasm)
   Genes: HOM6 [YJR139C]

8. L-allo-threonine dehydrogenase
   L-allothreonine + NADP(+) <-> H+ + L-2-amino-3-oxobutanoate + NADPH  (cytoplasm)
   Genes: ORA1 [YMR226C]

9. glycine C-acetyltransferase
   coenzyme A + L-2-amino-3-oxobutanoate -> acetyl-CoA + L-glycine  (cytoplasm)

10. glycine hydroxymethyltransferase
   L-serine + THF <-> 5,10-methylenetetrahydrofolate + H2O + L-glycine  (cytoplasm)
   Genes: SHM2 [YLR058C]
   Note: alternative MetaNetX ID MNXR124474 (PR #220)

11. L-2-amino-3-oxobutanoate decarboxylation (spontaneous)
   H+ + L-2-amino-3-oxobutanoate -> aminoacetone + carbon dioxide  (cytoplasm)

12. Aminoacetone:oxygen oxidoreductase(deaminating)(flavin-containing)
   aminoacetone + H2O + oxygen -> ammonium + hydrogen peroxide + methylglyoxal  (cytoplasm)

13. L-serine dehydrogenase
   L-serine + NADP(+) -> H+ + L-alpha-formylglycine + NADPH  (cytoplasm)
   Genes: ORA1 [YMR226C]

14. glycine hydroxymethyltransferase
   L-serine + THF <-> 5,10-methylenetetrahydrofolate + H2O + L-glycine  (cytoplasm)
   Genes: SHM1 [YBR263W]
   Note: alternative MetaNetX ID MNXR124474 (PR #220)

15. glycine cleavage system
   L-glycine + NAD + THF -> 5,10-methylenetetrahydrofolate + ammonium + carbon dioxide + NADH  (cytoplasm)
   Genes: GCV3 [YAL044C] and GCV1 [YDR019C] and LPD1 [YFL018C] and GCV2 [YMR189W]

16. glycine-cleavage complex (lipoamide)
   dihydrolipoamide + NAD -> H+ + lipoamide + NADH  (cytoplasm)
   Genes: (GCV3 [YAL044C] and GCV1 [YDR019C] and LPD1 [YFL018C] and GCV2 [YMR189W]) or (KGD2 [YDR148C] and LPD1 [YFL018C] and KGD1 [YIL125W])

17. phosphoglycerate dehydrogenase
   3-phosphonato-D-glycerate(3-) + NAD -> 3-phospho-hydroxypyruvate + H+ + NADH  (cytoplasm)
   Genes: SER3 [YER081W] or SER33 [YIL074C]

18. phosphoserine transaminase
   3-phospho-hydroxypyruvate + L-glutamate -> 2-oxoglutarate + 3-phospho-serine  (cytoplasm)
   Genes: SER1 [YOR184W]

19. phosphoglycerate dehydrogenase
   NAD + 2-hydroxyglutarate <-> 2-oxoglutarate + H+ + NADH  (cytoplasm)
   Genes: SER33 [YIL074C] or SER3 [YER081W]
   Note: metabolites observed in metabolomics data (PR #156)

20. phosphoserine phosphatase (L-serine)
   3-phospho-serine + H2O -> L-serine + phosphate  (cytoplasm)
   Genes: SER2 [YGR208W]

21. cystathionine beta-synthase
   L-homocysteine + L-serine -> H2O + L-cystathionine  (cytoplasm)
   Genes: CYS4 [YGR155W]

22. L-serine deaminase
   L-serine -> ammonium + pyruvate  (cytoplasm)
   Genes: CHA1 [YCL064C]

23. acid phosphatase / phosphotransferase
   H2O + O-phospho-L-threonine -> L-threonine + phosphate  (cytoplasm)

24. D-O-Phosphoserine phosphohydrolase
   H2O + O-phosphonatooxy-D-serine(2-) <-> phosphate + D-Serine  (cytoplasm)

Subsystem: Glycine, serine and threonine metabolism